One subsystem of AGORA2 Enterococcus faecalis B2670, a genome-scale metabolic model of Enterococcus faecalis B2670, version 2.01: 14 reactions and 17 genes.

- 5-Deoxyadenosine + H2O -> 5-deoxyribose + Adenine in the cytosol. 5-deoxyadenosine nuclosidase, no gene assigned.
- S-Adenosyl-L-methionine + H+ -> S-Adenosylmethioninamine + CO2 in the cytosol. Adenosylmethionine Decarboxylase (EC 4.1.1.50), no gene assigned.
- agmatinium(2+) + H2O -> N-Carbamoylputrescine + Ammonium in the cytosol. Agmantine deiminase (EC 3.5.3.12), encoded by SOG_RS06260.
- L-arginine + H2O -> L-citrulline + Ammonium in the cytosol. Arginine deiminase (EC 3.5.3.6), encoded by SOG_RS04690.
- ATP + CO2 + Ammonium <-> ADP + Carbamoyl phosphate + 2 H+ in the cytosol. Carbamate kinase (EC 2.7.2.2), encoded by SOG_RS14730 or SOG_RS19385 or SOG_RS06265.
- 2-Oxoglutarate + erythro-4-hydroxy-L-glutamate(1-) -> 4-hydroxy-2-oxoglutarate(2-) + L-glutamate in the cytosol. L-Erythro-4-Hydroxyglutamate:2-Oxoglutarate Aminotransferase (EC 2.6.1.1), encoded by SOG_RS04755 or SOG_RS13945 or SOG_RS06975.
- 4-hydroxy-2-oxoglutarate(2-) <-> glyoxylate + Pyruvate in the cytosol. 2-dehydro-3-deoxy-phosphogluconate aldolase (EC 4.1.2.14), encoded by (SOG_RS13685 or SOG_RS19560 or SOG_RS17695) and (SOG_RS13685 or SOG_RS19560 or SOG_RS17695).
- ATP + L-glutamate -> ADP + L-Glutamate 5-phosphate in the cytosol. glutamate 5-kinase (EC 2.7.2.11), encoded by 1157387.3.80.peg.
- L-Glutamate 5-phosphate + H+ + NADPH <-> L-Glutamate 5-semialdehyde + NADP+ + phosphate in the cytosol. Glutamate-5-semialdehyde dehydrogenase, reversible (EC 1.2.1.41), encoded by 1157387.3.79.peg.
- N(2)-acetyl-L-ornithine + L-glutamate <-> N-acetyl-L-glutamate(2-) + Ornithine in the cytosol. ornithine transacetylase (EC 2.3.1.35), encoded by 1157387.3.2369_17.peg.
- 2-Oxoglutarate + Ornithine -> L-Glutamate 5-semialdehyde + L-glutamate in the cytosol. ornithine transaminase (EC 2.6.1.13), no gene assigned.
- 5-Methylthioadenosine + H2O -> 5-Methylthio-D-ribose + Adenine in the cytosol. methylthioadenosine nucleosidase (EC 3.2.2.16), encoded by SOG_RS15280 and SOG_RS15280.
- NADP+ + L-proline <-> 1-Pyrroline-5-carboxylate + 2 H+ + NADPH in the cytosol. L-ProlineNADP+ 5-oxidoreductase (EC 1.5.1.2), encoded by SOG_RS14175 or SOG_RS07315.
- NAD+ + L-proline -> 1-Pyrroline-5-carboxylate + 2 H+ + NADH in the cytosol. L-ProlineNAD+ 5-Oxidoreductase (EC 1.5.1.2, 1.5.99.8), encoded by SOG_RS14175 or SOG_RS07315.

Subsystem: Arginine and proline metabolism